Ether lipid metabolism - Helicobacter pylori oki128
KEGG pathway hpyd00565
Organism: Helicobacter pylori oki128 (Prokaryotes > Bacteria > Campylobacterota > Helicobacter)
Projected from a reference pathway through KEGG orthologs, so not all of it need apply to this organism.
Class: Metabolism > Lipid metabolism

Reactions
  O-1-Alk-1-enyl-2-acyl-sn-glycero-3-phosphoethanolamine => 1-(1-Alkenyl)-sn-glycero-3-phosphoethanolamine. O-1-Alk-1-enyl-2-acyl-sn-glycero-3-phosphoethanolamine + H2O <=> 1-(1-Alkenyl)-sn-glycero-3-phosphoethanolamine + Carboxylate (R07379, EC 3.1.1.4). Catalysed by phospholipase A1/A2: HPOKI128_02505.
  1-Radyl-2-acyl-sn-glycero-3-phosphocholine => 1-Organyl-2-lyso-sn-glycero-3-phosphocholine. 1-Radyl-2-acyl-sn-glycero-3-phosphocholine + H2O <=> 1-Organyl-2-lyso-sn-glycero-3-phosphocholine + Carboxylate (R07387, EC 3.1.1.4). Catalysed by phospholipase A1/A2: HPOKI128_02505.
